AGORA2 Staphylococcus aureus subsp aureus 21201: Arginine and proline metabolism
Organism: Staphylococcus aureus subsp aureus 21201
24 reactions and 24 genes.

1. 5-deoxyadenosine nuclosidase (5DOAN)
   5-Deoxyadenosine + H2O => 5-deoxyribose + Adenine  (cytosol)

2. acetylornithine transaminase (ACOTA), EC 2.6.1.11
   N(2)-acetyl-L-ornithine + 2-Oxoglutarate <=> 2-acetamido-5-oxopentanoate + L-glutamate  (cytosol)
   Genes: 904731.3.1801_7.peg

3. ornithine transacetylase (ORNTAC), EC 2.3.1.35
   N(2)-acetyl-L-ornithine + L-glutamate <=> N-acetyl-L-glutamate(2-) + Ornithine  (cytosol)
   Genes: 904731.3.2322_17.peg

4. acetylglutamate kinase (ACGK), EC 2.7.2.8
   N-acetyl-L-glutamate(2-) + ATP => N-acetyl-L-gamma-glutamyl phosphate(3-) + ADP  (cytosol)
   Genes: 904731.3.1802_19_1.peg

5. ornithine transaminase (ORNTA), EC 2.6.1.13
   2-Oxoglutarate + Ornithine => L-Glutamate 5-semialdehyde + L-glutamate  (cytosol)
   Genes: SA21201_RS12915

6. Adenosylmethionine Decarboxylase (ADMDC), EC 4.1.1.50
   S-Adenosyl-L-methionine + H+ => S-Adenosylmethioninamine + CO2  (cytosol)

7. allophanate hydrolase (ALPHNH), EC 3.5.1.54
   Allophanate + H2O + 3 H+ => 2 CO2 + 2 Ammonium  (cytosol)
   Genes: (SA21201_RS04635 or SA21201_RS14605) and (SA21201_RS04640 or SA21201_RS14610)

8. amidase (AMID), EC 3.5.1.4
   4-Guanidinobutanamide + H2O => 4-Guanidinobutanoate + Ammonium  (cytosol)
   Genes: SA21201_RS15610

9. amidase (AMID2), EC 3.5.1.4
   H2O + 2-Phenylacetamide => Ammonium + phenylacetate  (cytosol)
   Genes: SA21201_RS15610

10. amidase (AMID4), EC 3.5.1.4
   Acetamide + H2O => Acetate + Ammonium  (cytosol)
   Genes: SA21201_RS15610

11. amidase (AMID5), EC 3.5.1.4
   Acrylamide + H2O => acrylate + Ammonium  (cytosol)
   Genes: SA21201_RS15610

12. Arginine deiminase (ARGDA), EC 3.5.3.6
   L-arginine + H2O => L-citrulline + Ammonium  (cytosol)
   Genes: SA21201_RS13965

13. arginine decarboxylase (ARGDC), EC 4.1.1.19
   L-arginine + H+ => agmatinium(2+) + CO2  (cytosol)
   Genes: SA21201_RS04245

14. agmatinase (AGMT), EC 3.5.3.11
   agmatinium(2+) + H2O => Putrescine + Urea  (cytosol)

15. urease (UREA), EC 3.5.1.5
   H2O + 2 H+ + Urea => CO2 + 2 Ammonium  (cytosol)
   Genes: (SA21201_RS09540 and SA21201_RS09535 and SA21201_RS09545) or (SA21201_RS09555 and SA21201_RS09550 and SA21201_RS09565 and SA21201_RS09560)

16. Carbamate kinase (CBMKr), EC 2.7.2.2
   ATP + CO2 + Ammonium <=> ADP + Carbamoyl phosphate + 2 H+  (cytosol)
   Genes: SA21201_RS10230

17. L-Erythro-4-Hydroxyglutamate:2-Oxoglutarate Aminotransferase (EHGLAT), EC 2.6.1.1
   2-Oxoglutarate + erythro-4-hydroxy-L-glutamate(1-) => 4-hydroxy-2-oxoglutarate(2-) + L-glutamate  (cytosol)
   Genes: SA21201_RS06640

18. methylthioadenosine nucleosidase (MTAN), EC 3.2.2.16
   5-Methylthioadenosine + H2O => 5-Methylthio-D-ribose + Adenine  (cytosol)
   Genes: SA21201_RS14555 and SA21201_RS14555

19. Nitric Oxide Synthase (Intermediate Forming) (NOS1), EC 1.14.13.39
   L-arginine + H+ + NADPH + O2 => H2O + NADP+ + N-(omega)-Hydroxyarginine  (cytosol)
   Genes: SA21201_RS06520

20. N-(omega)-Hydroxyarginine,NADPH:oxygen oxidoreductase (nitric-oxide-forming) (NWHARGOX), EC 1.14.13.165
   NADPH + 2 N-(omega)-Hydroxyarginine + 2 O2 => 2 L-citrulline + 2 H2O + H+ + NADP+ + 2 Nitric oxide  (cytosol)
   Genes: SA21201_RS06520

21. L-ProlineNADP+ 5-oxidoreductase (P5CRyr), EC 1.5.1.2
   NADP+ + L-proline <=> 1-Pyrroline-5-carboxylate + 2 H+ + NADPH  (cytosol)
   Genes: SA21201_RS16015

22. L-ProlineNAD+ 5-Oxidoreductase (PRO1x), EC 1.5.1.2, 1.5.99.8
   NAD+ + L-proline => 1-Pyrroline-5-carboxylate + 2 H+ + NADH  (cytosol)
   Genes: SA21201_RS16015

23. Proline Dehydrogenase (PROD2), EC 1.5.-.-, 1.5.99.8
   FAD + L-proline => 1-Pyrroline-5-carboxylate + FADH2 + H+  (cytosol)
   Genes: SA21201_RS07170

24. Proline dehydrogenase (trans-4-Hydroxy-L-proline) (PROD3), EC 1.5.99.8
   trans-4-hydroxy-L-proline + FAD <=> L-1-Pyrroline-3-hydroxy-5-carboxylate + FADH2 + H+  (cytosol)
   Genes: SA21201_RS07170

Genes: 904731.3.1802_19_1.peg, 904731.3.1801_7.peg, SA21201_RS04635, SA21201_RS14605, SA21201_RS04640, SA21201_RS14610, SA21201_RS15610, SA21201_RS13965, SA21201_RS04245, SA21201_RS10230, SA21201_RS06640, SA21201_RS14555, SA21201_RS06520, SA21201_RS12915, 904731.3.2322_17.peg, SA21201_RS16015, SA21201_RS07170, SA21201_RS09540, SA21201_RS09535, SA21201_RS09545, SA21201_RS09555, SA21201_RS09550, SA21201_RS09565, SA21201_RS09560